KBase model GCF_001484065.1: Ascorbate and aldarate metabolism
Organism: Pannonibacter phragmitetus
4 reactions and 3 genes.
The model file names no subsystems; reactions are grouped by the subsystem or pathway that their identifiers have in BiGG, VMH, KEGG or MetaCyc, so a group may be only a fragment of its pathway.

- H+ + 5-Dehydro-4-deoxy-D-glucarate -> H2O + CO2 + 2,5-Dioxopentanoate in the cytosol. 5-Dehydro-4-deoxy-D-glucarate hydro-lyase (decarboxylating) (EC 4.2.1.41), encoded by APZ00_RS25055. KEGG R02279.
- L-Arabinonate -> H2O + 2-Dehydro-3-deoxy-L-pentonate in the cytosol. L-Arabinonate hydro-lyase (EC 4.2.1.25), encoded by APZ00_RS12520. KEGG R02522.
- 5-Dehydro-4-deoxy-D-glucarate <-> Pyruvate + Tartronate semialdehyde in the cytosol. 5-Dehydro-4-deoxy-D-glucarate tartronate-semialdehyde-lyase (EC 4.1.2.20), encoded by APZ00_RS15430. KEGG R02754.
- Pyruvate + Tartronate semialdehyde <-> 2-Dehydro-3-deoxy-D-glucarate in the cytosol. rxn02346 (EC 4.1.2.20), encoded by APZ00_RS15430. KEGG R03277.

Genes: APZ00_RS25055, APZ00_RS12520, APZ00_RS15430